JB_bin_12_pep (JianfengLiu1/Biohydrogen_GEMs_iMeta): Transport, Inner Membrane
Organism: an organism or community that the file does not name
37 reactions and 22 genes.
The model file names no subsystems; reactions are grouped by the subsystem or pathway that their identifiers have in BiGG, VMH, KEGG or MetaCyc, so a group may be only a fragment of its pathway.

1. 1,2 diacylglycerol transport via flipping (periplasm to cytoplasm, n-C14:0)
   1,2-Diacyl-sn-glycerol (ditetradecanoyl, n-C14:0) [periplasm] -> 1,2-Diacyl-sn-glycerol (ditetradecanoyl, n-C14:0) [cytosol]
   MetaNetX MNXR94676

2. 2-Acyl-sn-glycero-3-phosphoethanolamine (n-C18:0) transporter via facilitated diffusion (periplasm)
   2-Acyl-sn-glycero-3-phosphoethanolamine (n-C18:0) [periplasm] -> 2-Acyl-sn-glycero-3-phosphoethanolamine (n-C18:0) [cytosol]
   MetaNetX MNXR94755

3. 2-Acyl-sn-glycero-3-phosphoglycerol (n-C14:0) transporter via facilitated diffusion (periplasm)
   2-Acyl-sn-glycero-3-phosphoglycerol (n-C14:0) [periplasm] -> 2-Acyl-sn-glycero-3-phosphoglycerol (n-C14:0) [cytosol]
   MetaNetX MNXR94765

4. Aminoimidazole riboside facilitated transport periplasm
   Aminoimidazole-riboside [periplasm] <-> Aminoimidazole-riboside [cytosol]
   MetaNetX MNXR95648

5. D-alanyl-D-alanine (DalaDala) transport via ABC system (periplasm)
   D-Alanyl-D-alanine [periplasm] + ATP [cytosol] + H2O [cytosol] -> ADP [cytosol] + D-Alanyl-D-alanine [cytosol] + H+ [cytosol] + Phosphate [cytosol]
   Genes: JB_bin_12_GM001381 or (JB_bin_12_GM001381 and JB_bin_12_GM001384)
   MetaNetX MNXR95677

6. L-aspartate transport via ABC system (periplasm), EC 3.6.3.21
   L-Aspartate [periplasm] + ATP [cytosol] + H2O [cytosol] -> ADP [cytosol] + L-Aspartate [cytosol] + H+ [cytosol] + Phosphate [cytosol]
   Genes: JB_bin_12_GM000748 or JB_bin_12_GM001158
   Rhea 29039, 29040; MetaNetX MNXR96103

7. L-aspartate transport in via proton symport (periplasm)
   L-Aspartate [periplasm] + H+ [periplasm] -> L-Aspartate [cytosol] + H+ [cytosol]
   Genes: JB_bin_12_GM000911
   MetaNetX MNXR96106

8. Cellobiose transport via PEPPyr PTS
   Cellobiose [extracellular space] + Phosphoenolpyruvate [cytosol] -> 6-Phospho-beta-D-glucosyl-(1,4)-D-glucose [cytosol] + Pyruvate [cytosol]
   Genes: JB_bin_12_GM001100 or (JB_bin_12_GM000193 and JB_bin_12_GM001100) or (JB_bin_12_GM001100 and JB_bin_12_GM001101)
   MetaNetX MNXR96586

9. CO2 transporter via diffusion (periplasm)
   CO2 [periplasm] <-> CO2 [cytosol]
   Genes: none (spontaneous)
   MetaNetX MNXR96810

10. D-alanine transport via ABC peptide transporter
   D-Alanine [periplasm] + ATP [cytosol] + H2O [cytosol] -> ADP [cytosol] + D-Alanine [cytosol] + H+ [cytosol] + Phosphate [cytosol]
   Genes: JB_bin_12_GM000672

11. L-glutamate transport via ABC system (periplasm), EC 3.6.3.21
   ATP [cytosol] + L-Glutamate [periplasm] + H2O [cytosol] -> ADP [cytosol] + L-Glutamate [cytosol] + H+ [cytosol] + Phosphate [cytosol]
   Genes: JB_bin_12_GM000748 or JB_bin_12_GM001158
   Rhea 29035, 29036; MetaNetX MNXR100299

12. L-glutamate transport via proton symport, reversible (periplasm)
   L-Glutamate [periplasm] + H+ [periplasm] -> L-Glutamate [cytosol] + H+ [cytosol]
   Genes: JB_bin_12_GM000911
   MetaNetX MNXR100300

13. Glycerol transport via channel (periplasm)
   Glycerol [cytosol] <-> Glycerol [periplasm]
   Genes: none (spontaneous)
   Rhea 29675, 29676; MetaNetX MNXR100343

14. H2O transport via diffusion (periplasm)
   H2O [periplasm] <-> H2O [cytosol]
   Genes: none (spontaneous)
   Rhea 29667, 29668; MetaNetX MNXR98641

15. L homoserine via proton symport
   H+ [periplasm] + L-Homoserine [periplasm] -> H+ [cytosol] + L-Homoserine [cytosol]

16. L-leucine transport via ABC system (periplasm)
   ATP [cytosol] + H2O [cytosol] + L-Leucine [periplasm] -> ADP [cytosol] + H+ [cytosol] + L-Leucine [cytosol] + Phosphate [cytosol]
   Genes: JB_bin_12_GM000670 or JB_bin_12_GM000672 or JB_bin_12_GM001158 or (JB_bin_12_GM000670 and JB_bin_12_GM000672) or (JB_bin_12_GM000670 and JB_bin_12_GM000671 and JB_bin_12_GM000672) or (JB_bin_12_GM000671 and JB_bin_12_GM000672 and JB_bin_12_GM000673) or (JB_bin_12_GM000670 and JB_bin_12_GM000671 and JB_bin_12_GM000672 and JB_bin_12_GM000673)
   Rhea 29807, 29808; MetaNetX MNXR101054

17. Methanol reversible transport via diffusion (periplasm)
   Methanol [periplasm] <-> Methanol [cytosol]
   Genes: none (spontaneous)
   Rhea 34871, 34872; MetaNetX MNXR101464

18. 1-O-methyl-Beta-D-glucuronate transport via proton symport (periplasm)
   H+ [periplasm] + 1-O-methyl-Beta-D-glucuronate [periplasm] -> H+ [cytosol] + 1-O-methyl-Beta-D-glucuronate [cytosol]
   Genes: JB_bin_12_GM000726

19. Phosphatidylethanolamine transport via ABC system (n-C18:0, periplasm)
   ATP [cytosol] + H2O [cytosol] + Phosphatidylethanolamine (dioctadecanoyl, n-C18:0) [cytosol] -> ADP [cytosol] + H+ [cytosol] + Phosphatidylethanolamine (dioctadecanoyl, n-C18:0) [periplasm] + Phosphate [cytosol]
   Genes: JB_bin_12_GM000223 or JB_bin_12_GM000477 or JB_bin_12_GM001334
   MetaNetX MNXR102450

20. Phosphatidylglycerol transport via ABC system (n-C14:0, periplasm)
   ATP [cytosol] + H2O [cytosol] + Phosphatidylglycerol (ditetradecanoyl, n-C14:0) [cytosol] -> ADP [cytosol] + H+ [cytosol] + Phosphatidylglycerol (ditetradecanoyl, n-C14:0) [periplasm] + Phosphate [cytosol]
   Genes: JB_bin_12_GM000223 or JB_bin_12_GM000477 or JB_bin_12_GM001334
   MetaNetX MNXR102517

21. Phosphatidylglycerophosphate transport via ABC system (n-C14:0, periplasm)
   ATP [cytosol] + H2O [cytosol] + Phosphatidylglycerophosphate (ditetradecanoyl, n-C14:0) [cytosol] -> ADP [cytosol] + H+ [cytosol] + Phosphatidylglycerophosphate (ditetradecanoyl, n-C14:0) [periplasm] + Phosphate [cytosol]
   Genes: JB_bin_12_GM000223 or JB_bin_12_GM000477 or JB_bin_12_GM001334
   MetaNetX MNXR102551

22. Putrescine transport via ABC system (periplasm), EC 3.6.3.31
   ATP [cytosol] + H2O [cytosol] + Putrescine [periplasm] -> ADP [cytosol] + H+ [cytosol] + Phosphate [cytosol] + Putrescine [cytosol]
   Genes: JB_bin_12_GM000202 or JB_bin_12_GM000605 or (JB_bin_12_GM000202 and JB_bin_12_GM000951)
   Rhea 29995, 29996; MetaNetX MNXR103338

23. Sulfite transport via ABC system (periplasm)
   ATP [cytosol] + H2O [cytosol] + Sulfite [periplasm] -> ADP [cytosol] + H+ [cytosol] + Phosphate [cytosol] + Sulfite [cytosol]
   Genes: JB_bin_12_GM000951
   MetaNetX MNXR104458

24. L-threonine transport via ABC system (periplasm)
   ATP [cytosol] + H2O [cytosol] + L-Threonine [periplasm] -> ADP [cytosol] + H+ [cytosol] + Phosphate [cytosol] + L-Threonine [cytosol]
   Genes: (JB_bin_12_GM000670 and JB_bin_12_GM000672) or (JB_bin_12_GM000670 and JB_bin_12_GM000671 and JB_bin_12_GM000672) or (JB_bin_12_GM000671 and JB_bin_12_GM000672 and JB_bin_12_GM000673) or (JB_bin_12_GM000670 and JB_bin_12_GM000671 and JB_bin_12_GM000672 and JB_bin_12_GM000673)
   MetaNetX MNXR104849

25. L-valine transport via ABC system (periplasm)
   ATP [cytosol] + H2O [cytosol] + L-Valine [periplasm] -> ADP [cytosol] + H+ [cytosol] + Phosphate [cytosol] + L-Valine [cytosol]
   Genes: JB_bin_12_GM000670 or JB_bin_12_GM000672 or JB_bin_12_GM001158 or (JB_bin_12_GM000670 and JB_bin_12_GM000672) or (JB_bin_12_GM000670 and JB_bin_12_GM000671 and JB_bin_12_GM000672) or (JB_bin_12_GM000671 and JB_bin_12_GM000672 and JB_bin_12_GM000673) or (JB_bin_12_GM000670 and JB_bin_12_GM000671 and JB_bin_12_GM000672 and JB_bin_12_GM000673)
   Rhea 29803, 29804; MetaNetX MNXR105187

26. Choline transport via ABC system (periplasm)
   ATP [cytosol] + Choline [periplasm] + H2O [cytosol] -> ADP [cytosol] + Choline [cytosol] + H+ [cytosol] + Phosphate [cytosol]
   Genes: JB_bin_12_GM000584
   Rhea 38715, 38716; MetaNetX MNXR96691

27. Choline transport via proton antiport (periplasm)
   Choline [cytosol] + H+ [periplasm] -> Choline [periplasm] + H+ [cytosol]

28. Chromate transport via ABC system (periplasm)
   ATP [cytosol] + Chromate [periplasm] + H2O [cytosol] -> ADP [cytosol] + Chromate [cytosol] + H+ [cytosol] + Phosphate [cytosol]
   Genes: JB_bin_12_GM000951
   MetaNetX MNXR96912

29. Chromate transport out via proton antiport (cytoplasm to periplasm)
   Chromate [cytosol] + H+ [periplasm] -> Chromate [periplasm] + H+ [cytosol]
   Genes: JB_bin_12_GM000327
   MetaNetX MNXR96913

30. Glycine betaine transport via ABC system (periplasm)
   ATP [cytosol] + Glycine betaine [periplasm] + H2O [cytosol] -> ADP [cytosol] + Glycine betaine [cytosol] + H+ [cytosol] + Phosphate [cytosol]
   Genes: JB_bin_12_GM000584
   Rhea 32783, 32784; MetaNetX MNXR100314

31. Glycine betaine transport via proton antiport (periplasm)
   Glycine betaine [cytosol] + H+ [periplasm] -> Glycine betaine [periplasm] + H+ [cytosol]

32. Glutathione export via ABC system (cytoplasm to periplasm)
   ATP [cytosol] + Reduced glutathione [cytosol] + H2O [cytosol] -> ADP [cytosol] + Reduced glutathione [periplasm] + H+ [cytosol] + Phosphate [cytosol]
   Genes: JB_bin_12_GM001333
   Rhea 29787, 29788; MetaNetX MNXR100447

33. Reduced glutathione via ABC system (periplasm)
   ATP [cytosol] + Reduced glutathione [periplasm] + H2O [cytosol] -> ADP [cytosol] + Reduced glutathione [cytosol] + H+ [cytosol] + Phosphate [cytosol]
   Genes: JB_bin_12_GM001381
   Rhea 29787, 29788; MetaNetX MNXR100448

34. Ammonium transport out via K+ antiport (periplasm)
   Potassium [cytosol] + Ammonium [periplasm] -> Potassium [periplasm] + Ammonium [cytosol]
   MetaNetX MNXR101952

35. Nickel transport out via antiport (periplasm)
   H+ [periplasm] + Potassium [periplasm] + Nickel [cytosol] -> H+ [cytosol] + Potassium [cytosol] + Nickel [periplasm]
   MetaNetX MNXR101957

36. Spermidine transport via ABC system (periplasm), EC 3.6.3.31
   ATP [cytosol] + H2O [cytosol] + Spermidine [periplasm] -> ADP [cytosol] + H+ [cytosol] + Phosphate [cytosol] + Spermidine [cytosol]
   Genes: JB_bin_12_GM000202
   Rhea 29999, 30000; MetaNetX MNXR104494

37. Spermidine transport out via proton antiport (periplasm)
   H+ [periplasm] + Spermidine [cytosol] -> H+ [cytosol] + Spermidine [periplasm]
   Rhea 28735, 28736; MetaNetX MNXR104497